Gut microbiome atlas model msp_0458: Thiamine metabolism
Organism: Catenibacterium mitsuokai (metagenomic species pangenome msp_0458)
10 reactions.
The model file names no subsystems; reactions are grouped by the subsystem or pathway that their identifiers have in BiGG, VMH, KEGG or MetaCyc, so a group may be only a fragment of its pathway.

1. ATP:4-amino-5-hydroxymethyl-2-methylpyrimidine 5-phosphotransferase, EC 2.7.1.49
   ATP + Toxopyrimidine -> ADP + 4-Amino-5-phosphomethyl-2-methylpyrimidine  (cytosol)

2. ATP:4-amino-2-methyl-5-phosphomethylpyrimidine phosphotransferase, EC 2.7.4.7
   ATP + 4-Amino-5-phosphomethyl-2-methylpyrimidine <-> ADP + 4-Amino-2-methyl-5-diphosphomethylpyrimidine  (cytosol)

3. 2-Methyl-4-amino-5-hydroxymethylpyrimidine-diphosphate:4-methyl-5-, EC 2.5.1.3
   H+ + 4-Methyl-5--2-phosphoethyl-thiazole + 4-Amino-2-methyl-5-diphosphomethylpyrimidine <-> PPi + Thiamine phosphate  (cytosol)

4. thiamin phosphatase, extracellular, EC 3.1.3.-, 3.1.3.2
   H2O + Thiamine phosphate -> Phosphate + H+ + Thiamin  (cytosol)

5. ATP:thiamin pyrophosphotransferase, EC 2.7.6.2
   ATP + Thiamin -> AMP + TPP  (cytosol)

6. Thiamin diphosphate phosphohydrolase, EC 3.6.1.15
   H2O + TPP -> Phosphate + H+ + Thiamine phosphate  (cytosol)

7. ATP:thiamin pyrophosphotransferase, EC 2.7.4.15, 2.7.6.2
   ATP + TPP <-> ADP + Thiamin triphosphate  (cytosol)

8. ATP:4-methyl-5-(2-hydroxyethyl)-thiazole 2-phosphotransferase, EC 2.7.1.50
   ATP + 4-Methyl-5--2-hydroxyethyl-thiazole -> ADP + 4-Methyl-5--2-phosphoethyl-thiazole  (cytosol)

9. 1-Deoxy-D-xylulose-5-phosphate pyruvate-lyase (carboxylating), EC 2.2.1.7
   Pyruvate + H+ + Glyceraldehyde3-phosphate -> CO2 + 1-deoxy-D-xylulose5-phosphate  (cytosol)

10. L-cysteine:[ThiI] sulfurtransferase, EC 2.8.1.7
   L-Cysteine + C15811 <-> L-Alanine + C15812  (cytosol)